Lactobacillus fermentum strain 39 (Tjmoutinho/Lactobacillus): Fatty acid biosynthesis
Organism: Limosilactobacillus fermentum
18 reactions and 4 genes.
The model file names no subsystems; reactions are grouped by the subsystem or pathway that their identifiers have in BiGG, VMH, KEGG or MetaCyc, so a group may be only a fragment of its pathway.

reaction | equation | compartment | EC | gene rule | PMID
Dodecanoyl-[acyl-carrier protein]:malonyl-CoA C-acyltransferase(decarboxylating, oxoacyl- and enoyl-reducing) | NADH + 2 H+ + (2E)-Dodecenoyl-[acp] → NAD + Dodecanoyl-ACP | cytosol | 1.3.1.9, 2.3.1.86 | 1613__SBML_DOT-SBML_DOT__peg_._942 | -
dodecanoyl-[acyl-carrier-protein]:malonyl-[acyl-carrier-protein] C-acyltransferase (decarboxylating) | Dodecanoyl-ACP + Malonyl-acyl-carrierprotein- → CO2 + 3-oxotetradecanoyl-acp + ACP | cytosol | 2.3.1.179, 2.3.1.180, 2.3.1.41 | 1613__SBML_DOT-SBML_DOT__peg_._932 and 1613__SBML_DOT-SBML_DOT__peg_._936 | -
[Acyl-carrier-protein] acetyltransferase | CoA + H+ + hexadecanoyl-acp ⇌ Palmitoyl-CoA + ACP | cytosol | - | 1613__SBML_DOT-SBML_DOT__peg_._934 | -
Malonyl-CoA:[acyl-carrier-protein] S-malonyltransferase | H+ + Malonyl-CoA + ACP ⇌ CoA + Malonyl-acyl-carrierprotein- | cytosol | 2.3.1.39, 2.3.1.85, 2.3.1.86 | 1613__SBML_DOT-SBML_DOT__peg_._934 | -
butyryl-[acyl-carrier protein]:malonyl-[acyl-carrier-protein] C-acyltransferase (decarboxylating) | Butyryl-ACP + Malonyl-acyl-carrierprotein- → CO2 + 3-Oxohexanoyl-[acp] + ACP | cytosol | 2.3.1.179, 2.3.1.180, 2.3.1.41 | 1613__SBML_DOT-SBML_DOT__peg_._932 and 1613__SBML_DOT-SBML_DOT__peg_._936 | -
acetyl-CoA:[acyl-carrier-protein] S-acetyltransferase | Acetyl-CoA + ACP ⇌ CoA + Acetyl-ACP | cytosol | 2.3.1.179, 2.3.1.180, 2.3.1.38 | 1613__SBML_DOT-SBML_DOT__peg_._932 and 1613__SBML_DOT-SBML_DOT__peg_._936 | -
Acyl-[acyl-carrier-protein]:malonyl-[acyl-carrier-protein] C-acyltransferase (decarboxylating) | Malonyl-acyl-carrierprotein- + Acetyl-ACP → CO2 + Acetoacetyl-ACP + ACP | cytosol | 2.3.1.179, 2.3.1.180, 2.3.1.41 | 1613__SBML_DOT-SBML_DOT__peg_._932 and 1613__SBML_DOT-SBML_DOT__peg_._936 | -
hexanoyl-[acyl-carrier protein]:malonyl-[acyl-carrier-protein] C-acyltransferase (decarboxylating) | H+ + Hexanoyl-ACP + Malonyl-acyl-carrierprotein- → CO2 + 3-oxooctanoyl-acp + ACP | cytosol | 2.3.1.179, 2.3.1.180, 2.3.1.41 | 1613__SBML_DOT-SBML_DOT__peg_._932 and 1613__SBML_DOT-SBML_DOT__peg_._936 | -
Decanoyl-[acyl-carrier protein]:malonyl-[acyl-carrier-protein] C-acyltransferase (decarboxylating) | Decanoyl-ACP + Malonyl-acyl-carrierprotein- → CO2 + 3-oxododecanoyl-acp + ACP | cytosol | 2.3.1.179, 2.3.1.180, 2.3.1.41 | 1613__SBML_DOT-SBML_DOT__peg_._932 and 1613__SBML_DOT-SBML_DOT__peg_._936 | -
Tetradecanoyl-[acyl-carrier protein]:malonyl-[acyl-carrier-protein] C-acyltransferase (decarboxylating) | Myristoyl-ACP + Malonyl-acyl-carrierprotein- → CO2 + 3-oxohexadecanoyl-acp + ACP | cytosol | 2.3.1.179, 2.3.1.180, 2.3.1.41 | 1613__SBML_DOT-SBML_DOT__peg_._932 and 1613__SBML_DOT-SBML_DOT__peg_._936 | -
Octanoyl-[acyl-carrier protein]:malonyl-[acyl-carrier-protein] C-acyltransferase (decarboxylating) | Octanoyl-ACP + Malonyl-acyl-carrierprotein- → CO2 + 3-oxodecanoyl-acp + ACP | cytosol | 2.3.1.179, 2.3.1.180, 2.3.1.41 | 1613__SBML_DOT-SBML_DOT__peg_._932 and 1613__SBML_DOT-SBML_DOT__peg_._936 | -
Decanoyl-[acyl-carrier protein]:malonyl-CoA C-acyltransferase(decarboxylating, oxoacyl- and enoyl-reducing) | NADH + 2 H+ + (2E)-Decenoyl-[acp] → NAD + Decanoyl-ACP | cytosol | 1.3.1.9, 2.3.1.86 | 1613__SBML_DOT-SBML_DOT__peg_._942 | -
Butyryl-[acyl-carrier protein]:malonyl-CoA C-acyltransferase(decarboxylating, oxoacyl- and enoyl-reducing) | NADH + 2 H+ + But-2-enoyl-[acyl-carrier protein] → NAD + Butyryl-ACP | cytosol | 1.3.1.9, 2.3.1.86 | 1613__SBML_DOT-SBML_DOT__peg_._942 | -
rxn07579 | NADH + H+ + (2E)-Octadecenoyl-[acp] ⇌ NAD + Stearoyl-[acyl-carrier protein] | cytosol | 1.3.1.-, 1.3.1.9 | 1613__SBML_DOT-SBML_DOT__peg_._942 | -
Octanoyl-[acyl-carrier protein]:malonyl-CoA C-acyltransferase(decarboxylating, oxoacyl- and enoyl-reducing) | NADH + H+ + (2E)-Octenoyl-[acp] → NAD + Octanoyl-ACP | cytosol | 1.3.1.9, 2.3.1.86 | 1613__SBML_DOT-SBML_DOT__peg_._942 | -
Hexadecanoyl-[acyl-carrier protein]:malonyl-CoA C-acyltransferase(decarboxylating, oxoacyl- and enoyl-reducing) | NADH + H+ + (2E)-Hexadecenoyl-[acp] → NAD + hexadecanoyl-acp | cytosol | 1.3.1.9, 2.3.1.86 | 1613__SBML_DOT-SBML_DOT__peg_._942 | -
Tetradecanoyl-[acyl-carrier protein]:malonyl-CoA C-acyltransferase(decarboxylating, oxoacyl- and enoyl-reducing) | NADH + 2 H+ + (2E)-Tetradecenoyl-[acp] → NAD + Myristoyl-ACP | cytosol | 1.3.1.9, 2.3.1.86 | 1613__SBML_DOT-SBML_DOT__peg_._942 | -
Hexanoyl-[acyl-carrier protein]:malonyl-CoA C-acyltransferase(decarboxylating, oxoacyl- and enoyl-reducing) | NADH + H+ + (2E)-Hexenoyl-[acp] → NAD + Hexanoyl-ACP | cytosol | 1.3.1.9, 2.3.1.86 | 1613__SBML_DOT-SBML_DOT__peg_._942 | -